A KEGG organism pathway
Organism: Pseudomonas aeruginosa RP73 (Prokaryotes > Bacteria > other Gammaproteobacteria > Pseudomonas)
Genes are placed on KEGG's reference pathway by orthology. The organism may not use every step.

Reactions:
  epsilon-Caprolactone => 6-Hydroxyhexanoic acid. epsilon-Caprolactone + H2O <=> 6-Hydroxyhexanoic acid (R03751, EC 3.1.1.83). Catalysed by epsilon-lactone hydrolase: M062_10905.
  Adipyl-CoA => 5-Carboxy-2-pentenoyl-CoA. Adipyl-CoA + FAD <=> 5-Carboxy-2-pentenoyl-CoA + FADH2 (R06943, EC 1.3.99.-). Catalysed by acyl-CoA dehydrogenase: M062_08685.
  5-Carboxy-2-pentenoyl-CoA => (3S)-3-Hydroxyadipyl-CoA. 5-Carboxy-2-pentenoyl-CoA + H2O <=> (3S)-3-Hydroxyadipyl-CoA (R06942, EC 4.2.1.17). Catalysed by enoyl-CoA hydratase: M062_08675, M062_19015; 3-hydroxyacyl-CoA dehydrogenase / enoyl-CoA hydratase / 3-hydroxybutyryl-CoA epimerase: M062_09065; 3-hydroxyacyl-CoA dehydrogenase / enoyl-CoA hydratase / 3-hydroxybutyryl-CoA epimerase / enoyl-CoA isomerase: fadB (M062_16120).
  (3S)-3-Hydroxyadipyl-CoA => 3-Oxoadipyl-CoA. (3S)-3-Hydroxyadipyl-CoA + NAD+ <=> 3-Oxoadipyl-CoA + NADH + H+ (R06941, EC 1.1.1.35). Catalysed by 3-hydroxyacyl-CoA dehydrogenase / enoyl-CoA hydratase / 3-hydroxybutyryl-CoA epimerase: M062_09065; 3-hydroxyacyl-CoA dehydrogenase / enoyl-CoA hydratase / 3-hydroxybutyryl-CoA epimerase / enoyl-CoA isomerase: fadB.
  Cyclohexane => Cyclohexanol. Cyclohexane + Oxygen + NADH + H+ <=> Cyclohexanol + NAD+ + H2O (R06945, EC 1.14.15.3). Catalysed by alkane 1-monooxygenase: M062_13675, M062_08150.

Name of this pathway: Caprolactam degradation - Pseudomonas aeruginosa RP73
KEGG pathway prp00930
Class: Metabolism > Xenobiotics biodegradation and metabolism
